KBase model GCF_000014865.1: Vitamin B6 metabolism
Organism: Magnetococcus marinus MC-1
6 reactions and 6 genes.
The model file names no subsystems; reactions are grouped by the subsystem or pathway that their identifiers have in BiGG, VMH, KEGG or MetaCyc, so a group may be only a fragment of its pathway.

1. pyridoxine 5'-phosphate synthase (rxn04070_c0), EC 2.6.99.2
   1-deoxy-D-xylulose5-phosphate + 3-Amino-2-oxopropyl phosphate -> 2 H2O + Phosphate + H+ + Pyridoxine phosphate  (cytosol)
   Genes: MMC1_RS09485

2. D-erythrose 4-phosphate:NAD+ oxidoreductase (rxn01331_c0), EC 1.2.1.72
   H2O + NAD + D-Erythrose4-phosphate -> NADH + 2 H+ + 4-Phosphoerythronate  (cytosol)
   Genes: MMC1_RS02310 and MMC1_RS15215

3. NAD-dependent threonine 4-phosphate dehydrogenase (rxn03951_c0), EC 1.1.1.262
   NAD + 4-(Phosphonooxy)-threonine <-> NADH + H+ + 2-Amino-3-oxo-4-phosphonooxybutyrate  (cytosol)
   Genes: MMC1_RS11925

4. O-Phospho-4-hydroxy-L-threonine phospho-lyase (adding water) (rxn03446_c0), EC 4.2.3.1
   H2O + 4-(Phosphonooxy)-threonine -> Phosphate + 4-Hydroxy-L-threonine  (cytosol)
   Genes: MMC1_RS02375

5. O-Phospho-4-hydroxy-L-threonine:2-oxoglutarate aminotransferase (rxn03445_c0), EC 2.6.1.52
   2-Oxoglutarate + 4-(Phosphonooxy)-threonine <-> L-Glutamate + 2-Oxo-3-hydroxy-4-phosphobutanoate  (cytosol)
   Genes: MMC1_RS07265

6. Pyridoxal 5-phosphate synthase (rxn05144_c0)
   L-Glutamine + Glyceraldehyde3-phosphate + D-Ribulose5-phosphate -> 3 H2O + Phosphate + Pyridoxal phosphate + L-Glutamate + H+  (cytosol)